Atrazine degradation - Bradyrhizobium genosp. A
KEGG pathway bgea00791
Organism: Bradyrhizobium genosp. A (Prokaryotes > Bacteria > Alphaproteobacteria > Bradyrhizobium)
Genes are placed on KEGG's reference pathway by orthology. The organism may not use every step.
Only part of this genome's gene assignments is listed here.
Class: Metabolism > Xenobiotics biodegradation and metabolism

## Reactions
  Urea => CO2. Urea + H2O <=> CO2 + 2 Ammonia (R00131, EC 3.5.1.5). Catalysed by urease subunit alpha: ureC (ACP2YP_35880).
  Urea-1-carboxylate => CO2. Urea-1-carboxylate + H2O <=> 2 CO2 + 2 Ammonia (R00005, EC 3.5.1.54). Catalysed by allophanate hydrolase: atzF (ACP2YP_15880), atzF (ACP2YP_38355).
  Urea => HCO3-. Urea + 2 H2O <=> HCO3- + 2 Ammonia (R13420, EC 3.5.1.5). Catalysed by urease subunit alpha: ureC.
